AGORA2 Enterococcus faecalis str C 19315 led 1b pp SCV: Transport, extracellular (part 2 of 3)
Organism: Enterococcus faecalis str C 19315 led 1b pp SCV
497 reactions and 198 genes.

- Deaminated Amiodarone Glucuronide (M14) [extracellular space] + H+ [extracellular space] => Deaminated Amiodarone Glucuronide (M14) [cytosol] + H+ [cytosol]. Glucuronate transport in via proton symport Deaminated Amiodarone Glucuronide (M14), no gene assigned.
- Deaminated Amiodarone (M5) [cytosol] => Deaminated Amiodarone (M5) [extracellular space]. beta-glucuronidase reaction product export Deaminated Amiodarone (M5), no gene assigned.
- Diclofenac Acyl Glucuronide [extracellular space] + H+ [extracellular space] => Diclofenac Acyl Glucuronide [cytosol] + H+ [cytosol]. Glucuronate transport in via proton symport Diclofenac Acyl Glucuronide, no gene assigned.
- Diclofenac [cytosol] => Diclofenac [extracellular space]. beta-glucuronidase reaction product export Diclofenac, no gene assigned.
- Di-N-Desethylamiodarone Glucuronide Conjugate (DDEA_Glc) [extracellular space] + H+ [extracellular space] => Di-N-Desethylamiodarone Glucuronide Conjugate (DDEA_Glc) [cytosol] + H+ [cytosol]. Glucuronate transport in via proton symport Di-N-Desethylamiodarone Glucuronide Conjugate (DDEA_Glc), no gene assigned.
- Di-N-Desethylamiodarone (DDEA) [cytosol] => Di-N-Desethylamiodarone (DDEA) [extracellular space]. beta-glucuronidase reaction product export Di-N-Desethylamiodarone (DDEA), no gene assigned.
- Desmethylastemozole Glucuronide [extracellular space] + H+ [extracellular space] => Desmethylastemozole Glucuronide [cytosol] + H+ [cytosol]. Glucuronate transport in via proton symport Desmethylastemozole Glucuronide, no gene assigned.
- Desmethylastemizole [cytosol] => Desmethylastemizole [extracellular space]. beta-glucuronidase reaction product export Desmethylastemizole, no gene assigned.
- ATP [cytosol] + Gemcitabine [extracellular space] + H2O [cytosol] => ADP [cytosol] + Gemcitabine [cytosol] + H+ [cytosol] + phosphate [cytosol]. Gemcitabine (2,2-difluorodeoxycytidine) Purine nucleoside ABC transporter, encoded by 1151192.3.2926_22.peg or 1151192.3.2927_22.peg or 1151192.3.2928_23.peg or 1151192.3.2929_24.peg or 1151192.3.2930_25.peg.
- 2,2-Difluorodeoxyuridine [cytosol] => 2,2-Difluorodeoxyuridine [extracellular space]. 2,2-Difluorodeoxyuridine export, encoded by 1151192.3.2926_22.peg or 1151192.3.2927_22.peg or 1151192.3.2928_23.peg or 1151192.3.2929_24.peg or 1151192.3.2930_25.peg.
- Digoxin 16-Glucuronide [extracellular space] + H+ [extracellular space] => Digoxin 16-Glucuronide [cytosol] + H+ [cytosol]. Glucuronate transport in via proton symport Digoxin 16-Glucuronide, no gene assigned.
- Digoxin [cytosol] => Digoxin [extracellular space]. beta-glucuronidase reaction product export Digoxin, no gene assigned.
- Deleobuvir Glucuronide [extracellular space] + H+ [extracellular space] => Deleobuvir Glucuronide [cytosol] + H+ [cytosol]. Glucuronate transport in via proton symport Deleobuvir Glucuronide, no gene assigned.
- Deleobuvir [cytosol] => Deleobuvir [extracellular space]. beta-glucuronidase reaction product export Deleobuvir, no gene assigned.
- 5-O-Desmethyl Donepezil [cytosol] => 5-O-Desmethyl Donepezil [extracellular space]. beta-glucuronidase reaction product export 5-O-Desmethyl Donepezil, no gene assigned.
- 6-O-Desmethyldonepezil [cytosol] => 6-O-Desmethyldonepezil [extracellular space]. beta-glucuronidase reaction product export 6-O-Desmethyldonepezil, no gene assigned.
- Donepezil Metabolite M11 [extracellular space] + H+ [extracellular space] => Donepezil Metabolite M11 [cytosol] + H+ [cytosol]. Glucuronate transport in via proton symport Donepezil Metabolite M11, no gene assigned.
- Donepezil Metabolite M12 [extracellular space] + H+ [extracellular space] => Donepezil Metabolite M12 [cytosol] + H+ [cytosol]. Glucuronate transport in via proton symport Donepezil Metabolite M12, no gene assigned.
- Donepezil Metabolite M13 [extracellular space] + H+ [extracellular space] => Donepezil Metabolite M13 [cytosol] + H+ [cytosol]. Glucuronate transport in via proton symport Donepezil Metabolite M13, no gene assigned.
- Donepezil Metabolite M14 [extracellular space] + H+ [extracellular space] => Donepezil Metabolite M14 [cytosol] + H+ [cytosol]. Glucuronate transport in via proton symport Donepezil Metabolite M14, no gene assigned.
- Donepezil Metabolite M9 [cytosol] => Donepezil Metabolite M9 [extracellular space]. beta-glucuronidase reaction product export Donepezil Metabolite M9, no gene assigned.
- Etravarine Dihydroxylated Glucuronide [extracellular space] + H+ [extracellular space] => Etravarine Dihydroxylated Glucuronide [cytosol] + H+ [cytosol]. Glucuronate transport in via proton symport Etravarine Dihydroxylated Glucuronide, no gene assigned.
- Etravarine Dihydroxylated (M4, M5, M6) [cytosol] => Etravarine Dihydroxylated (M4, M5, M6) [extracellular space]. beta-glucuronidase reaction product export Etravarine Dihydroxylated (M4  M5  M6), no gene assigned.
- Dihydroxyvoriconazole Glucuronide [extracellular space] + H+ [extracellular space] => Dihydroxyvoriconazole Glucuronide [cytosol] + H+ [cytosol]. Glucuronate transport in via proton symport Dihydroxyvoriconazole Glucuronide, no gene assigned.
- Dihydroxyvoriconazole [cytosol] => Dihydroxyvoriconazole [extracellular space]. beta-glucuronidase reaction product export Dihydroxyvoriconazole, no gene assigned.
- L-dopa [extracellular space] + Dopamine [cytosol] <=> L-dopa [cytosol] + Dopamine [extracellular space]. L-Dopa/Dopamine antiport, encoded by 1151192.3.1719.peg.
- L-dopa [extracellular space] + Dopamine [cytosol] + H+ [cytosol] + Sodium [extracellular space] <=> L-dopa [cytosol] + Dopamine [extracellular space] + H+ [extracellular space] + Sodium [cytosol]. L-Dopa/Dopamine antiport via Na+ and proton, encoded by 1151192.3.1720.peg.
- ATP [cytosol] + 2-deoxy-D-ribose [extracellular space] + H2O [cytosol] => ADP [cytosol] + 2-deoxy-D-ribose [cytosol] + H+ [cytosol] + phosphate [cytosol]. Deoxyribose transport via ABC system, encoded by unknown gene and Q9E_RS16280 and unknown genes.
- Dextrorphan O-Glucuronide [extracellular space] + H+ [extracellular space] => Dextrorphan O-Glucuronide [cytosol] + H+ [cytosol]. Glucuronate transport in via proton symport Dextrorphan O-Glucuronide, no gene assigned.
- Dextrorphan [cytosol] => Dextrorphan [extracellular space]. beta-glucuronidase reaction product export Dextrorphan, no gene assigned.
- Efavirenz Glucuronide [extracellular space] + H+ [extracellular space] => Efavirenz Glucuronide [cytosol] + H+ [cytosol]. Glucuronate transport in via proton symport Efavirenz Glucuronide, no gene assigned.
- Efavirenz [cytosol] => Efavirenz [extracellular space]. beta-glucuronidase reaction product export Efavirenz, no gene assigned.
- Eltrombopag Glucuronide (M2) [extracellular space] + H+ [extracellular space] => Eltrombopag Glucuronide (M2) [cytosol] + H+ [cytosol]. Glucuronate transport in via proton symport Eltrombopag Glucuronide (M2), no gene assigned.
- Eltrombopag M3 (Glucuronide Conjugate) [extracellular space] + H+ [extracellular space] => Eltrombopag M3 (Glucuronide Conjugate) [cytosol] + H+ [cytosol]. Glucuronate transport in via proton symport Eltrombopag M3 (Glucuronide Conjugate), no gene assigned.
- Eltrombopag M4 (Glucuronide Conjugate) [extracellular space] + H+ [extracellular space] => Eltrombopag M4 (Glucuronide Conjugate) [cytosol] + H+ [cytosol]. Glucuronate transport in via proton symport Eltrombopag M4 (Glucuronide Conjugate), no gene assigned.
- Eltrombopag [cytosol] => Eltrombopag [extracellular space]. beta-glucuronidase reaction product export Eltrombopag, no gene assigned.
- Estradiol c [cytosol] => Estradiol c [extracellular space]. beta-glucuronidase reaction product export estradiol, no gene assigned.
- Estriol c [cytosol] => Estriol c [extracellular space]. beta-glucuronidase reaction product export estriol, no gene assigned.
- Estrone cytosol [cytosol] => Estrone cytosol [extracellular space]. beta-glucuronidase reaction product export estrone, no gene assigned.
- Ethanolamine [extracellular space] + H+ [extracellular space] => Ethanolamine [cytosol] + H+ [cytosol]. Ethanolamine transport in via proton symport, encoded by Q9E_RS06700.
- Ethanol [extracellular space] + H+ [extracellular space] <=> Ethanol [cytosol] + H+ [cytosol]. ethanol reversible transport via proton symport, no gene assigned.
- Ezetimibe Glucuronide [extracellular space] + H+ [extracellular space] => Ezetimibe Glucuronide [cytosol] + H+ [cytosol]. Glucuronate transport in via proton symport Ezetimibe Glucuronide, no gene assigned.
- Ezetimibe [cytosol] => Ezetimibe [extracellular space]. beta-glucuronidase reaction product export Ezetimibe, no gene assigned.
- 5-Fluorocytosine [extracellular space] <=> 5-Fluorocytosine [cytosol]. 5-fluorocytosine transport via Faciliated Diffusion, no gene assigned.
- ATP [cytosol] + Fe2+ [extracellular space] + H2O [cytosol] => ADP [cytosol] + Fe2+ [cytosol] + H+ [cytosol] + phosphate [cytosol]. iron (II) transport via ABC system, encoded by Q9E_RS17315.
- ATP [cytosol] + Fe3+ [extracellular space] + H2O [cytosol] => ADP [cytosol] + Fe3+ [cytosol] + H+ [cytosol] + phosphate [cytosol]. iron (III) transport via ABC system (EC 3.6.3.30), no gene assigned.
- ATP [cytosol] + Ferrichrome [extracellular space] + H2O [cytosol] => ADP [cytosol] + Ferrichrome [cytosol] + H+ [cytosol] + phosphate [cytosol]. Ferrichrome transport via ABC module, encoded by ((Q9E_RS15740 or Q9E_RS15735) and Q9E_RS15750 and Q9E_RS15745) or (Q9E_RS18800 and unknown genes.
- ATP [cytosol] + Folate [cytosol] + H2O [cytosol] => ADP [cytosol] + Folate [extracellular space] + H+ [cytosol] + phosphate [cytosol]. Folate Transport by ABCa11, encoded by 1151192.3.2010_25.peg.
- Folate [cytosol] => Folate [extracellular space]. Folate secretion, no gene assigned.
- Formate [extracellular space] + H+ [extracellular space] <=> Formate [cytosol] + H+ [cytosol]. formate transport in via proton symport, encoded by Q9E_RS15805 or Q9E_RS05885.
- D-Fructose [extracellular space] + Phosphoenolpyruvate [cytosol] => D-Fructose 1-phosphate [cytosol] + Pyruvate [cytosol]. D-fructose transport via PEP:Pyr PTS, encoded by (Q9E_RS08320 or Q9E_RS12970 or Q9E_RS06175 or Q9E_RS06185) and unknown gene and (Q9E_RS06185 or Q9E_RS06175 or Q9E_RS12970 or Q9E_RS08320) and Q9E_RS12940 and (Q9E_RS06185 or Q9E_RS06175 or Q9E_RS12970 or Q9E_RS08320 or Q9E_RS06180).
- D-Fructose [extracellular space] <=> D-Fructose [cytosol]. Transport of D-Fructose via Uniport, no gene assigned.
- fluvstatin-glucuronide [extracellular space] + H+ [extracellular space] => fluvstatin-glucuronide [cytosol] + H+ [cytosol]. Glucuronate transport in via proton symport fluvstatin-glucuronide, no gene assigned.
- des-isopropyl-dihydro-fluvastatin-tetranor-glucuronide [extracellular space] + H+ [extracellular space] => des-isopropyl-dihydro-fluvastatin-tetranor-glucuronide [cytosol] + H+ [cytosol]. Glucuronate transport in via proton symport des-isopropyl-dihydro-fluvastatin-tetranor-glucuronide, no gene assigned.
- des-isopropyl-dihydro-fluvastatin-tetranor [cytosol] => des-isopropyl-dihydro-fluvastatin-tetranor [extracellular space]. beta-glucuronidase reaction product export des-isopropyl-dihydro-fluvastatin-tetranor, no gene assigned.
- fluvastatin [cytosol] => fluvastatin [extracellular space]. beta-glucuronidase reaction product export fluvastatin, no gene assigned.
- galactitol [extracellular space] + Phosphoenolpyruvate [cytosol] => Galactitol 1-phosphate [cytosol] + Pyruvate [cytosol]. Galactitol transport via PEP:Pyr PTS, encoded by unknown gene and Q9E_RS07945 and Q9E_RS07955 and Q9E_RS07950 and Q9E_RS12940.
- ATP [cytosol] + D-Galactose [extracellular space] + H2O [cytosol] => ADP [cytosol] + D-Galactose [cytosol] + H+ [cytosol] + phosphate [cytosol]. D-galactose transport via ABC system (EC 3.6.3.17), no gene assigned.
- D-Galactose [extracellular space] <=> D-Galactose [cytosol]. Galactose Transport (Uniport), no gene assigned.
- D-Glucosamine [extracellular space] + Phosphoenolpyruvate [cytosol] => D-Glucosamine 6-phosphate [cytosol] + Pyruvate [cytosol]. D-glucosamine transport via PEP:Pyr PTS, encoded by Q9E_RS12940 and unknown gene.
- ATP [cytosol] + gamma-butyrobetaine [extracellular space] + H2O [cytosol] => ADP [cytosol] + gamma-butyrobetaine [cytosol] + H+ [cytosol] + phosphate [cytosol]. gbbtn[c] ABC transport, encoded by Q9E_RS11440 and Q9E_RS11440 and Q9E_RS11435.
- glucuronide-conjugate of 3-methoxy-acetaminophen [extracellular space] + H+ [extracellular space] => glucuronide-conjugate of 3-methoxy-acetaminophen [cytosol] + H+ [cytosol]. Glucuronate transport in via proton symport glucuronide-conjugate of 3-methoxy-acetaminophen, no gene assigned.
- D-gluconate [extracellular space] + H+ [extracellular space] <=> D-gluconate [cytosol] + H+ [cytosol]. D-gluconate transport via proton symport, reversible, no gene assigned.
- D-glucuronate [extracellular space] + H+ [extracellular space] <=> D-glucuronate [cytosol] + H+ [cytosol]. glucuronate transport in via proton symport, no gene assigned.
- ATP [cytosol] + D-glucose [extracellular space] + H2O [cytosol] => ADP [cytosol] + D-glucose [cytosol] + H+ [cytosol] + phosphate [cytosol]. D-glucose transport via ABC system (EC 3.6.3.17), encoded by (Q9E_RS09635 and Q9E_RS09640 and Q9E_RS09645) or Q9E_RS14000.
- D-glucose [extracellular space] + Phosphoenolpyruvate [cytosol] => D-Glucose 6-phosphate [cytosol] + Pyruvate [cytosol]. D-glucose transport via PEP:Pyr PTS, encoded by (Q9E_RS10355 and unknown genes and Q9E_RS12940 and Q9E_RS10355 and unknown gene) or ((Q9E_RS18250 or Q9E_RS14095) and (Q9E_RS18250 or Q9E_RS14095)).
- Galantamine Glucuronide [extracellular space] + H+ [extracellular space] => Galantamine Glucuronide [cytosol] + H+ [cytosol]. Glucuronate transport in via proton symport Galantamine Glucuronide, no gene assigned.
- Galantamine [cytosol] => Galantamine [extracellular space]. beta-glucuronidase reaction product export Galantamine, no gene assigned.
- L-glutamate [extracellular space] + H+ [extracellular space] <=> L-glutamate [cytosol] + H+ [cytosol]. L-glutamate transport via proton symport, reversible, encoded by Q9E_RS16885.
- ATP [cytosol] + Glycyl-L-asparagine [extracellular space] + H2O [cytosol] => ADP [cytosol] + Glycyl-L-asparagine [cytosol] + H+ [cytosol] + phosphate [cytosol]. Glycyl-L-asparagine transport via ABC system, encoded by (Q9E_RS15660 or Q9E_RS13870) or (Q9E_RS15670 or Q9E_RS13860) or (Q9E_RS13865 or Q9E_RS15655) or (Q9E_RS18430 or Q9E_RS11835 or Q9E_RS07525 or Q9E_RS13390 or Q9E_RS15905 or Q9E_RS15755 or Q9E_RS04115 or Q9E_RS15675 or Q9E_RS13845 or Q9E_RS06150).
- ATP [cytosol] + Glycyl-L-aspartate [extracellular space] + H2O [cytosol] => ADP [cytosol] + Glycyl-L-aspartate [cytosol] + H+ [cytosol] + phosphate [cytosol]. Glycyl-L-aspartate transport via ABC system, encoded by (Q9E_RS13870 or Q9E_RS15660) or (Q9E_RS13860 or Q9E_RS15670) or (Q9E_RS15655 or Q9E_RS13865) or (Q9E_RS18430 or Q9E_RS07525 or Q9E_RS11835 or Q9E_RS15755 or Q9E_RS04115 or Q9E_RS13845 or Q9E_RS15675 or Q9E_RS06150 or Q9E_RS13390 or Q9E_RS15905).
- ATP [cytosol] + glycine betaine [extracellular space] + H2O [cytosol] => ADP [cytosol] + glycine betaine [cytosol] + H+ [cytosol] + phosphate [cytosol]. Glycine betaine transport via ABC system, encoded by (Q9E_RS11440 and Q9E_RS11440 and Q9E_RS11435) or Q9E_RS12760 or Q9E_RS12765 or Q9E_RS11435.
- ATP [cytosol] + Gly-Cys [extracellular space] + H2O [cytosol] => ADP [cytosol] + Gly-Cys [cytosol] + H+ [cytosol] + phosphate [cytosol]. Gly-Cys ABC transporter, encoded by (Q9E_RS15660 or Q9E_RS13870) or (Q9E_RS13860 or Q9E_RS15670) or (Q9E_RS13865 or Q9E_RS15655) or (Q9E_RS18430 or Q9E_RS07525 or Q9E_RS11835 or Q9E_RS13390 or Q9E_RS15905 or Q9E_RS13845 or Q9E_RS04115 or Q9E_RS15675 or Q9E_RS15755 or Q9E_RS06150).
- Glycerol [cytosol] <=> Glycerol [extracellular space]. Glycerol Transport via Channel, encoded by Q9E_RS08815 or Q9E_RS07755.
- ATP [cytosol] + Glycyl-L-glutamine [extracellular space] + H2O [cytosol] => ADP [cytosol] + Glycyl-L-glutamine [cytosol] + H+ [cytosol] + phosphate [cytosol]. Glycyl-L-glutamine transport via ABC system, encoded by (Q9E_RS15660 or Q9E_RS13870) or (Q9E_RS15670 or Q9E_RS13860) or (Q9E_RS13865 or Q9E_RS15655) or (Q9E_RS11835 or Q9E_RS07525 or Q9E_RS18430 or Q9E_RS06150 or Q9E_RS15755 or Q9E_RS15675 or Q9E_RS04115 or Q9E_RS13845 or Q9E_RS15905 or Q9E_RS13390).
- ATP [cytosol] + Glycyl-L-glutamate [extracellular space] + H2O [cytosol] => ADP [cytosol] + Glycyl-L-glutamate [cytosol] + H+ [cytosol] + phosphate [cytosol]. Glycyl-L-glutamate transport via ABC system, encoded by (Q9E_RS15660 or Q9E_RS13870) or (Q9E_RS15670 or Q9E_RS13860) or (Q9E_RS15655 or Q9E_RS13865) or (Q9E_RS18430 or Q9E_RS07525 or Q9E_RS11835 or Q9E_RS15755 or Q9E_RS04115 or Q9E_RS13845 or Q9E_RS15675 or Q9E_RS06150 or Q9E_RS13390 or Q9E_RS15905).
- Glycylleucine [extracellular space] + H+ [extracellular space] => Glycylleucine [cytosol] + H+ [cytosol]. Transport of Glycylleucine by the Apical Pept1 Amino Acid Transporters, encoded by (Q9E_RS15660 or Q9E_RS13870) or (Q9E_RS15670 or Q9E_RS13860) or (Q9E_RS13865 or Q9E_RS15655) or (Q9E_RS13845 or Q9E_RS04115 or Q9E_RS15675 or Q9E_RS15755 or Q9E_RS06150 or Q9E_RS13390 or Q9E_RS15905 or Q9E_RS18430 or Q9E_RS07525 or Q9E_RS11835).
- ATP [cytosol] + Glycyl-L-methionine [extracellular space] + H2O [cytosol] => ADP [cytosol] + Glycyl-L-methionine [cytosol] + H+ [cytosol] + phosphate [cytosol]. Glycyl-L-methionine transport via ABC system, encoded by (Q9E_RS13870 or Q9E_RS15660) or (Q9E_RS13860 or Q9E_RS15670) or (Q9E_RS15655 or Q9E_RS13865) or (Q9E_RS07525 or Q9E_RS11835 or Q9E_RS18430 or Q9E_RS15905 or Q9E_RS13390 or Q9E_RS06150 or Q9E_RS13845 or Q9E_RS04115 or Q9E_RS15675 or Q9E_RS15755).
- ATP [cytosol] + Glycylphenylalanine [extracellular space] + H2O [cytosol] => ADP [cytosol] + Glycylphenylalanine [cytosol] + H+ [cytosol] + phosphate [cytosol]. Glycyl-L-phenylalanine transport via ABC system, encoded by (Q9E_RS15660 or Q9E_RS13870) or (Q9E_RS13860 or Q9E_RS15670) or (Q9E_RS13865 or Q9E_RS15655) or (Q9E_RS13390 or Q9E_RS15905 or Q9E_RS13845 or Q9E_RS04115 or Q9E_RS15675 or Q9E_RS15755 or Q9E_RS06150 or Q9E_RS18430 or Q9E_RS07525 or Q9E_RS11835).
- ATP [cytosol] + Glycylproline [extracellular space] + H2O [cytosol] => ADP [cytosol] + Glycylproline [cytosol] + H+ [cytosol] + phosphate [cytosol]. Glycyl-L-proline transport via ABC system, encoded by (Q9E_RS13870 or Q9E_RS15660) or (Q9E_RS15670 or Q9E_RS13860) or (Q9E_RS13865 or Q9E_RS15655) or (Q9E_RS13390 or Q9E_RS15905 or Q9E_RS15755 or Q9E_RS15675 or Q9E_RS04115 or Q9E_RS13845 or Q9E_RS06150 or Q9E_RS18430 or Q9E_RS07525 or Q9E_RS11835).
- ATP [cytosol] + Glycyl-L-tyrosine [extracellular space] + H2O [cytosol] => ADP [cytosol] + Glycyl-L-tyrosine [cytosol] + H+ [cytosol] + phosphate [cytosol]. Glycyl-L-tyrosine transport via ABC system, encoded by (Q9E_RS13870 or Q9E_RS15660) or (Q9E_RS13860 or Q9E_RS15670) or (Q9E_RS15655 or Q9E_RS13865) or (Q9E_RS11835 or Q9E_RS07525 or Q9E_RS18430 or Q9E_RS06150 or Q9E_RS04115 or Q9E_RS13845 or Q9E_RS15675 or Q9E_RS15755 or Q9E_RS15905 or Q9E_RS13390).
- Glycine [extracellular space] + H+ [extracellular space] <=> Glycine [cytosol] + H+ [cytosol]. Glycine Reversible Transport via Proton Symport, encoded by 1151192.3.97_7.peg.
- Gemfibrozil 1-O-Beta-Glucuronide [extracellular space] + H+ [extracellular space] => Gemfibrozil 1-O-Beta-Glucuronide [cytosol] + H+ [cytosol]. Glucuronate transport in via proton symport Gemfibrozil 1-O-Beta-Glucuronide, no gene assigned.
- M3 Glucuronide [extracellular space] + H+ [extracellular space] => M3 Glucuronide [cytosol] + H+ [cytosol]. Glucuronate transport in via proton symport M3 Glucuronide, no gene assigned.
- Gemfibrozil M3 (Benzoic Acid Metabolite) [cytosol] => Gemfibrozil M3 (Benzoic Acid Metabolite) [extracellular space]. beta-glucuronidase reaction product export Gemfibrozil M3 (Benzoic Acid Metabolite), no gene assigned.
- M2 Glucuronide [extracellular space] + H+ [extracellular space] => M2 Glucuronide [cytosol] + H+ [cytosol]. Glucuronate transport in via proton symport M2 Glucuronide, no gene assigned.
- Gemfibrozil M2 (Benzyl Alcohol Metabolite) [cytosol] => Gemfibrozil M2 (Benzyl Alcohol Metabolite) [extracellular space]. beta-glucuronidase reaction product export Gemfibrozil M2 (Benzyl Alcohol Metabolite), no gene assigned.
- M1 Glucuronide [extracellular space] + H+ [extracellular space] => M1 Glucuronide [cytosol] + H+ [cytosol]. Glucuronate transport in via proton symport M1 Glucuronide, no gene assigned.
- Gemfibrozil M1 (4-Ring Hydroxylated Metabolite) [cytosol] => Gemfibrozil M1 (4-Ring Hydroxylated Metabolite) [extracellular space]. beta-glucuronidase reaction product export Gemfibrozil M1 (4-Ring Hydroxylated Metabolite), no gene assigned.
- Gemfibrozil [cytosol] => Gemfibrozil [extracellular space]. beta-glucuronidase reaction product export Gemfibrozil, no gene assigned.
- glucuronide-thiomethyl-acetaminophen conjugate [extracellular space] + H+ [extracellular space] => glucuronide-thiomethyl-acetaminophen conjugate [cytosol] + H+ [cytosol]. Glucuronate transport in via proton symport glucuronide-thiomethyl-acetaminophen conjugate, no gene assigned.
- Guanine [extracellular space] + H+ [extracellular space] => Guanine [cytosol] + H+ [cytosol]. guanine transport in via proton symport, no gene assigned.
- H2O [extracellular space] <=> H2O [cytosol]. H2O Transport via Diffusion, no gene assigned.
- ATP [cytosol] + H2O [cytosol] + Protoheme [extracellular space] => ADP [cytosol] + H+ [cytosol] + Protoheme [cytosol] + phosphate [cytosol]. Heme transport via ABC system (EC 3.6.3.41), no gene assigned.
- ATP [cytosol] + H2O [cytosol] + Hg2+ [cytosol] => ADP [cytosol] + H+ [cytosol] + Hg2+ [extracellular space] + phosphate [cytosol]. Mercury (Hg+2) ABC transporter, encoded by Q9E_RS11365 or Q9E_RS05955 or Q9E_RS13690 or Q9E_RS13165.
- H+ [extracellular space] + L-histidine [extracellular space] <=> H+ [cytosol] + L-histidine [cytosol]. L-histidine reversible transport via proton symport, no gene assigned.
- 4-Amino-5-hydroxymethyl-2-methylpyrimidine [extracellular space] + ATP [cytosol] + H2O [cytosol] => 4-Amino-5-hydroxymethyl-2-methylpyrimidine [cytosol] + ADP [cytosol] + H+ [cytosol] + phosphate [cytosol]. Hydroxymethylpyrimidine transport via ABC, encoded by 1151192.3.1619_28.peg or 1151192.3.1620_29.peg or 1151192.3.1621_26.peg.
- H+ [extracellular space] + Hesperetin 3,7-Diglucuronide [extracellular space] => H+ [cytosol] + Hesperetin 3,7-Diglucuronide [cytosol]. Glucuronate transport in via proton symport Hesperetin 3 7-Diglucuronide, no gene assigned.
- H+ [extracellular space] + Hesperetin 3-O-Glucuronide 7-Sulfate [extracellular space] => H+ [cytosol] + Hesperetin 3-O-Glucuronide 7-Sulfate [cytosol]. Glucuronate transport in via proton symport Hesperetin 3-O-Glucuronide 7-Sulfate, no gene assigned.
- Hesperetin 3-O-Sulfate [cytosol] => Hesperetin 3-O-Sulfate [extracellular space]. beta-glucuronidase reaction product export Hesperetin 3-O-Sulfate, no gene assigned.
- H+ [extracellular space] + Hesperetin 7-O-Glucuronide 3-Sulfate [extracellular space] => H+ [cytosol] + Hesperetin 7-O-Glucuronide 3-Sulfate [cytosol]. Glucuronate transport in via proton symport Hesperetin 7-O-Glucuronide 3-Sulfate, no gene assigned.
- Hesperetin 7-O-Sulfate [cytosol] => Hesperetin 7-O-Sulfate [extracellular space]. beta-glucuronidase reaction product export Hesperetin 7-O-Sulfate, no gene assigned.
- Hesperetin [cytosol] => Hesperetin [extracellular space]. beta-glucuronidase reaction product export Hesperetin, no gene assigned.
- Hypoxanthine [extracellular space] <=> Hypoxanthine [cytosol]. Hypoxanthine Transport, encoded by Q9E_RS14505 or Q9E_RS16305.
- H+ [extracellular space] + ibuprofen acyl glucuronide [extracellular space] => H+ [cytosol] + ibuprofen acyl glucuronide [cytosol]. Glucuronate transport in via proton symport ibuprofen acyl glucuronide, no gene assigned.
- ibuprofen-S [cytosol] => ibuprofen-S [extracellular space]. beta-glucuronidase reaction product export ibuprofen-S, no gene assigned.
- H+ [extracellular space] + L-isoleucine [extracellular space] <=> H+ [cytosol] + L-isoleucine [cytosol]. L-isoleucine reversible transport via proton symport, encoded by Q9E_RS19045.
- L-isoleucine [extracellular space] + Sodium [extracellular space] => L-isoleucine [cytosol] + Sodium [cytosol]. Transport of L-Isoleucine  via Sodium Symport, encoded by 1151192.3.2987_27.peg.
- H+ [extracellular space] + Indomethacin Glucuronide [extracellular space] => H+ [cytosol] + Indomethacin Glucuronide [cytosol]. Glucuronate transport in via proton symport Indomethacin Glucuronide, no gene assigned.
- Indomethacin [cytosol] => Indomethacin [extracellular space]. beta-glucuronidase reaction product export Indomethacin, no gene assigned.
- H+ [extracellular space] + Indanyl Glucuronide M1 [extracellular space] => H+ [cytosol] + Indanyl Glucuronide M1 [cytosol]. Glucuronate transport in via proton symport Indanyl Glucuronide M1, no gene assigned.
- Indinavir [cytosol] => Indinavir [extracellular space]. beta-glucuronidase reaction product export Indinavir, no gene assigned.
- H+ [extracellular space] + Isosorbide 5-Mononitrate 2-Beta-D-Glucuronide [extracellular space] => H+ [cytosol] + Isosorbide 5-Mononitrate 2-Beta-D-Glucuronide [cytosol]. Glucuronate transport in via proton symport Isosorbide 5-Mononitrate 2-Beta-D-Glucuronide, no gene assigned.
- Isosorbide 5-Mononitrate [cytosol] => Isosorbide 5-Mononitrate [extracellular space]. beta-glucuronidase reaction product export Isosorbide 5-Mononitrate, no gene assigned.
- H+ [extracellular space] + Ketoprofen Glucuronide [extracellular space] => H+ [cytosol] + Ketoprofen Glucuronide [cytosol]. Glucuronate transport in via proton symport Ketoprofen Glucuronide, no gene assigned.
- Ketoprofen (2-(3-Benzoylphenyl)Propionic Acid) [cytosol] => Ketoprofen (2-(3-Benzoylphenyl)Propionic Acid) [extracellular space]. beta-glucuronidase reaction product export Ketoprofen (2-(3-Benzoylphenyl)Propionic Acid), no gene assigned.
- H+ [extracellular space] + Lactulose [extracellular space] <=> H+ [cytosol] + Lactulose [cytosol]. Lactulose transport via proton symport, no gene assigned.
- Lactose [extracellular space] + Phosphoenolpyruvate [cytosol] => Lactose 6-phosphate [cytosol] + Pyruvate [cytosol]. Lactose transport via PEP:Pyr PTS (EC 2.8.3.1), encoded by Q9E_RS08180 or Q9E_RS08185 or Q9E_RS08180.
- H+ [extracellular space] + L-leucine [extracellular space] <=> H+ [cytosol] + L-leucine [cytosol]. L-leucine reversible transport via proton symport, encoded by Q9E_RS19045.
- L-leucine [extracellular space] + Sodium [extracellular space] => L-leucine [cytosol] + Sodium [cytosol]. Transport of L-Leucine via Sodium Symport, encoded by 1151192.3.2987_27.peg.
- Losartan-E3174/ losartan-M6 [cytosol] => Losartan-E3174/ losartan-M6 [extracellular space]. beta-glucuronidase reaction product export Losartan-E3174/ losartan-M6, no gene assigned.
- H+ [extracellular space] + Losartan-N1-glucuronide [extracellular space] => H+ [cytosol] + Losartan-N1-glucuronide [cytosol]. Glucuronate transport in via proton symport Losartan-N1-glucuronide, no gene assigned.
- H+ [extracellular space] + Losartan-M4 (glucuronide derivative) [extracellular space] => H+ [cytosol] + Losartan-M4 (glucuronide derivative) [cytosol]. Glucuronate transport in via proton symport Losartan-M4 (glucuronide derivative), no gene assigned.
- H+ [extracellular space] + Losartan-N2-glucuronide / Losartan-M7 [extracellular space] => H+ [cytosol] + Losartan-N2-glucuronide / Losartan-M7 [cytosol]. Glucuronate transport in via proton symport Losartan-N2-glucuronide / Losartan-M7, no gene assigned.
- Losartan [cytosol] => Losartan [extracellular space]. beta-glucuronidase reaction product export Losartan, no gene assigned.
- H+ [extracellular space] + L-lysine [extracellular space] <=> H+ [cytosol] + L-lysine [cytosol]. L-lysine reversible transport via proton symport, encoded by 1151192.3.2990_25.peg or 1151192.3.2991_27.peg.
- H+ [extracellular space] + L-lactate [extracellular space] <=> H+ [cytosol] + L-lactate [cytosol]. L-Lactate Reversible Transport via Proton Symport, no gene assigned.
- ATP [cytosol] + H2O [cytosol] + Maltohexaose [extracellular space] => ADP [cytosol] + H+ [cytosol] + Maltohexaose [cytosol] + phosphate [cytosol]. maltohexaose transport via ABC system, encoded by Q9E_RS05685 or Q9E_RS05680 or Q9E_RS05690.
- ATP [cytosol] + H2O [cytosol] + maltotriose [extracellular space] => ADP [cytosol] + H+ [cytosol] + maltotriose [cytosol] + phosphate [cytosol]. Maltotriose transport via ABC system (EC 3.6.3), encoded by Q9E_RS05690 and Q9E_RS05685 and unknown gene and Q9E_RS05680.
- ATP [cytosol] + H2O [cytosol] + Maltose [extracellular space] => ADP [cytosol] + H+ [cytosol] + Maltose [cytosol] + phosphate [cytosol]. maltose transport via ABC system (EC 3.6.3.19), encoded by (Q9E_RS09645 and Q9E_RS09635 and Q9E_RS09640) or Q9E_RS14000 or (Q9E_RS05685 and Q9E_RS05680 and Q9E_RS05690).
- Maltose [extracellular space] + Phosphoenolpyruvate [cytosol] => Maltose 6-phosphate [cytosol] + Pyruvate [cytosol]. maltose transport via PEP:Pyr PTS, encoded by (Q9E_RS18250 or Q9E_RS14095) and Q9E_RS12940 and (Q9E_RS18250 or Q9E_RS14095) and unknown gene.
- H+ [extracellular space] + L-malate [extracellular space] <=> H+ [cytosol] + L-malate [cytosol]. L-malate reversible transport via proton symport, no gene assigned.
- ATP [cytosol] + H2O [cytosol] + D-Mannose [extracellular space] => ADP [cytosol] + H+ [cytosol] + D-Mannose [cytosol] + phosphate [cytosol]. mannose transport via ABC transporter, no gene assigned.
- D-Mannose [extracellular space] + Phosphoenolpyruvate [cytosol] => D-Mannose 6-phosphate [cytosol] + Pyruvate [cytosol]. D-mannose transport via PEP:Pyr PTS, encoded by (Q9E_RS18225 or Q9E_RS08920 or Q9E_RS15150) or (unknown gene and (Q9E_RS18215 or Q9E_RS08935) and (Q9E_RS08925 or Q9E_RS18220 or Q9E_RS15155) and Q9E_RS12940 and (Q9E_RS17220 or Q9E_RS18210 or Q9E_RS18215 or Q9E_RS19880 or Q9E_RS08930)).
- H+ [extracellular space] + Midazolam-Glucuronide [extracellular space] => H+ [cytosol] + Midazolam-Glucuronide [cytosol]. Glucuronate transport in via proton symport Midazolam-glucuronide, no gene assigned.
- H+ [extracellular space] + Midazolam Glucuronide [extracellular space] => H+ [cytosol] + Midazolam Glucuronide [cytosol]. Glucuronate transport in via proton symport Midazolam Glucuronide, no gene assigned.
- Midazolam [cytosol] => Midazolam [extracellular space]. beta-glucuronidase reaction product export Midazolam, no gene assigned.
- ATP [cytosol] + H2O [cytosol] + L-methionyl-L-alanine [extracellular space] => ADP [cytosol] + H+ [cytosol] + L-methionyl-L-alanine [cytosol] + phosphate [cytosol]. L-methionyl-L-alanine transport via ABC system, encoded by (Q9E_RS15660 or Q9E_RS13870) or (Q9E_RS15670 or Q9E_RS13860) or (Q9E_RS15655 or Q9E_RS13865) or (Q9E_RS13845 or Q9E_RS04115 or Q9E_RS15675 or Q9E_RS15755 or Q9E_RS06150 or Q9E_RS13390 or Q9E_RS15905 or Q9E_RS18430 or Q9E_RS11835 or Q9E_RS07525).
- ATP [cytosol] + H2O [cytosol] + D-Methionine [extracellular space] => ADP [cytosol] + H+ [cytosol] + D-Methionine [cytosol] + phosphate [cytosol]. D-methionine transport via ABC system, encoded by unknown gene and (Q9E_RS09265 or Q9E_RS10645) and (Q9E_RS15225 or Q9E_RS09260 or Q9E_RS10640).
- ATP [cytosol] + H2O [cytosol] + L-Methionine Sulfoxide [extracellular space] => ADP [cytosol] + H+ [cytosol] + L-Methionine Sulfoxide [cytosol] + phosphate [cytosol]. L-methionine S-oxide transport via ABC system, encoded by unknown gene and (Q9E_RS15225 or Q9E_RS09260 or Q9E_RS10640) and (Q9E_RS10645 or Q9E_RS09265).
- ATP [cytosol] + H2O [cytosol] + L-methionine-R-sulfoxide [extracellular space] => ADP [cytosol] + H+ [cytosol] + L-methionine-R-sulfoxide [cytosol] + phosphate [cytosol]. L-methionine R-oxide transport via ABC system, encoded by unknown gene and (Q9E_RS09265 or Q9E_RS10645) and (Q9E_RS09260 or Q9E_RS10640 or Q9E_RS15225).
- ATP [cytosol] + H2O [cytosol] + L-methionine [extracellular space] => ADP [cytosol] + H+ [cytosol] + L-methionine [cytosol] + phosphate [cytosol]. L-methionine transport via ABC system, encoded by 1151192.3.1064_25.peg or 1151192.3.1066_23.peg or 1151192.3.1073_28.peg or 1151192.3.1074_27.peg or 1151192.3.1075_26.peg or 1151192.3.1337_25.peg or 1151192.3.1338_24.peg or 1151192.3.2237_23.peg or 1151192.3.2238_24.peg or 1151192.3.2239_25.peg or 1151192.3.2266_23.peg or 1151192.3.94_23.peg.
- H+ [extracellular space] + Misonidazole Glucuronide [extracellular space] => H+ [cytosol] + Misonidazole Glucuronide [cytosol]. Glucuronate transport in via proton symport Misonidazole Glucuronide, no gene assigned.
- Misonidazole [cytosol] => Misonidazole [extracellular space]. beta-glucuronidase reaction product export Misonidazole, no gene assigned.
- Menaquinone 8 [cytosol] <=> Menaquinone 8 [extracellular space]. Menaquinone Secretion/ Uptake (Menaquinone 8), no gene assigned.
- D-Mannitol [extracellular space] + Phosphoenolpyruvate [cytosol] => D-Mannitol 1-phosphate [cytosol] + Pyruvate [cytosol]. mannitol transport via PEP:Pyr PTS, encoded by unknown gene and (Q9E_RS16995 or Q9E_RS16975) and Q9E_RS12940 and (Q9E_RS16985 or Q9E_RS17000) and (Q9E_RS16995 or Q9E_RS16975).
- ATP [cytosol] + H2O [cytosol] + Mn2+ [extracellular space] => ADP [cytosol] + H+ [cytosol] + Mn2+ [cytosol] + phosphate [cytosol]. manganese transport via ABC system (EC 3.6.3.35), encoded by unknown gene and (Q9E_RS17795 or Q9E_RS09230) and (Q9E_RS09235 or Q9E_RS17800) and (Q9E_RS09240 or Q9E_RS17805).
- H+ [extracellular space] + Mn2+ [extracellular space] => H+ [cytosol] + Mn2+ [cytosol]. manganese transport in via proton symport, encoded by Q9E_RS04100 or Q9E_RS08700.
- Menaquinone 7 [cytosol] => Menaquinone 7 [extracellular space]. Menaquinone 7 secretion, no gene assigned.
- H+ [extracellular space] + Morphine 3-Glucuronide [extracellular space] => H+ [cytosol] + Morphine 3-Glucuronide [cytosol]. Glucuronate transport in via proton symport Morphine 3-Glucuronide, no gene assigned.
- H+ [extracellular space] + Morphine 6-Glucuronide [extracellular space] => H+ [cytosol] + Morphine 6-Glucuronide [cytosol]. Glucuronate transport in via proton symport Morphine 6-Glucuronide, no gene assigned.
- Morphine [cytosol] => Morphine [extracellular space]. beta-glucuronidase reaction product export Morphine, no gene assigned.
- 5-Methyltetrahydrofolate [cytosol] => 5-Methyltetrahydrofolate [extracellular space]. Transport of Thf, Extracellular, no gene assigned.
- H+ [extracellular space] + Metronidazole Beta-D-Glucuronide [extracellular space] => H+ [cytosol] + Metronidazole Beta-D-Glucuronide [cytosol]. Glucuronate transport in via proton symport Metronidazole Beta-D-Glucuronide, no gene assigned.
- Metronidazole [cytosol] => Metronidazole [extracellular space]. beta-glucuronidase reaction product export Metronidazole, no gene assigned.
- ATP [cytosol] + H2O [cytosol] + Nicotinate [extracellular space] => ADP [cytosol] + H+ [cytosol] + Nicotinate [cytosol] + phosphate [cytosol]. Nicotinic acid transport in via ABC transporter, encoded by 1151192.3.2007.peg.
- H+ [extracellular space] + Sodium [cytosol] <=> H+ [cytosol] + Sodium [extracellular space]. Sodium Proton Antiporter (H:Na Is 1:1), encoded by (Q9E_RS06465 or Q9E_RS16715) or (unknown gene and (Q9E_RS16715 or Q9E_RS06465)).
- Ammonium [extracellular space] <=> Ammonium [cytosol]. Transport of Ammonium ion (EC 3.2.1.18), no gene assigned.